One subsystem of 1896977.0 (lanl/friendlyNets), a genome-scale metabolic model of Clostridium sp. 26_21: 3 reactions and 3 genes.
The model file names no subsystems; reactions are grouped by the subsystem or pathway that their identifiers have in BiGG, VMH, KEGG or MetaCyc, so a group may be only a fragment of its pathway.

reaction | equation | compartment | EC | gene rule | PMID
UDP-N-acetylmuramate:L-alanine ligase (ADP-forming) | UDP-MurNAc + ATP + L-Alanine => UDP-N-acetylmuramoyl-L-alanine + ADP + Phosphate + H+ | cytosol | 6.3.2.8 | OKZ56447.1 | -
UDP-N-acetylmuramoyl-L-alanine:D-glutamate ligase(ADP-forming) | D-Glutamate + ATP + UDP-N-acetylmuramoyl-L-alanine => ADP + Phosphate + H+ + UDP-N-acetylmuramoyl-L-alanyl-D-glutamate | cytosol | 6.3.2.9 | OKZ57499.1 | -
glutamate racemase | L-Glutamate <=> D-Glutamate | cytosol | 5.1.1.3 | OKZ57453.1 | -

Subsystem: D-Glutamine and D-glutamate metabolism